One subsystem of Collinsella_aerofaciens_MODEL (pavan-kumar-s/community_modelling), a genome-scale metabolic model of Collinsella aerofaciens: 9 reactions and 12 genes.
The model file names no subsystems; reactions are grouped by the subsystem or pathway that their identifiers have in BiGG, VMH, KEGG or MetaCyc, so a group may be only a fragment of its pathway.

- 2-Keto-3-deoxy-6-phosphogluconate => Pyruvate + Glyceraldehyde3-phosphate in the cytosol. 2-dehydro-3-deoxy-D-gluconate-6-phosphate D-glyceraldehyde-3-phosphate-lyase (EC 4.1.2.-, 4.1.2.14), encoded by Collinsella_aerofaciens.CDS.48. Rhea 17090, 17092; KEGG R05605; MetaNetX MNXR97897.
- Glyceraldehyde3-phosphate + Sedoheptulose7-phosphate <=> D-fructose-6-phosphate + D-Erythrose4-phosphate in the cytosol. sedoheptulose-7-phosphate:D-glyceraldehyde-3-phosphate glyceronetransferase (EC 2.2.1.2), encoded by Collinsella_aerofaciens.CDS.1658. Rhea 17056; KEGG R01827, R08575; MetaNetX MNXR138846, MNXR104715.
- Glyceraldehyde3-phosphate + Sedoheptulose7-phosphate <=> ribose-5-phosphate + D-Xylulose5-phosphate in the cytosol. Sedoheptulose-7-phosphate:D-glyceraldehyde-3-phosphate glycolaldehyde transferase (EC 2.2.1.1), encoded by (Collinsella_aerofaciens.CDS.406 and Collinsella_aerofaciens.CDS.1499) or (Collinsella_aerofaciens.CDS.405 and Collinsella_aerofaciens.CDS.1500). Rhea 10511; KEGG R01641; MetaNetX MNXR107105.
- ribose-5-phosphate <=> D-Ribulose5-phosphate in the cytosol. D-ribose-5-phosphate aldose-ketose-isomerase (EC 5.3.1.6), encoded by Collinsella_aerofaciens.CDS.1030. Rhea 14660; KEGG R01056; MetaNetX MNXR106809.
- D-Ribulose5-phosphate <=> D-Xylulose5-phosphate in the cytosol. D-Ribulose-5-phosphate 3-epimerase (EC 5.1.3.1), encoded by Collinsella_aerofaciens.CDS.771. Rhea 13680; KEGG R01529; MetaNetX MNXR104083.
- Phosphate + D-Xylulose5-phosphate => H2O + Glyceraldehyde3-phosphate + Acetylphosphate in the cytosol. D-Xylulose 5-phosphate D-glyceraldehyde-3-phosphate-lyase (adding phosphate; acetyl-phosphate-forming) (EC 4.1.2.22, 4.1.2.9), encoded by Collinsella_aerofaciens.CDS.19. Rhea 10471, 10469; KEGG R01621; MetaNetX MNXR107093.
- ATP + ribose-5-phosphate <=> AMP + H+ + PRPP in the cytosol. ATP:D-ribose-5-phosphate diphosphotransferase (EC 2.7.6.1), encoded by Collinsella_aerofaciens.CDS.1554. Rhea 15612; KEGG R01049; MetaNetX MNXR106802.
- ATP + D-Ribose => ADP + H+ + ribose-5-phosphate in the cytosol. ATP:D-ribose 5-phosphotransferase (EC 2.7.1.15), encoded by Collinsella_aerofaciens.CDS.1510 and Collinsella_aerofaciens.CDS.1511. Rhea 13700, 13698; KEGG R01051; MetaNetX MNXR140148, MNXR106804.
- ADP + H+ + deoxyribose-5-phosphate <=> ATP + Thyminose in the cytosol. Deoxyribokinase (EC 2.7.1.15), encoded by Collinsella_aerofaciens.CDS.1511 and Collinsella_aerofaciens.CDS.1510. Rhea 30874; KEGG R02750; MetaNetX MNXR126494, MNXR141961.

Subsystem: Pentose phosphate pathway